One subsystem of Generated by homology with MetaCyc database (JunGeng/Microbiota-D3), a genome-scale metabolic model of Anaerobutyricum hallii DSM 3353: 4 reactions and 7 genes.

1. 2,3-dihydroxy-3-methylvalerate hydro-lyase;(R)-2,3-dihydroxy-3-methylpentanoate dehydratase;dihydroxy-acid dehydratase, EC 4.2.1.9
   (R)-2,3-dihydroxy-3-methylpentanoate → (S)-3-methyl-2-oxopentanoate + H2O  (system)
   Genes: ilvD [WP_005351052.1]
   Rhea 27695; KEGG R05070

2. (S)-2-aceto-2-hydroxybutanoate synthase;acetohydroxybutanoate synthase;pyruvate:2-oxobutanoate acetaldehydetransferase (decarboxylating), EC 2.2.1.6
   2-oxobutanoate + H+ + pyruvate → (S)-2-aceto-2-hydroxybutanoate + CO2  (system)
   Genes: ilvB [WP_005347643.1] or ilvB [WP_005351054.1] or ilvN [WP_022170464.1]
   Rhea 27655; KEGG R08648

3. (R)-2-methylmalate hydro-lyase (2-methylmaleate-forming), EC 4.2.1.35
   (R)-citramalate ⇌ citraconate + H2O  (system)
   Genes: KDJ91_RS03980 [WP_005351226.1] or KDJ91_RS03985 [WP_005351228.1] or KDJ91_RS03990 [WP_005351234.1] or KDJ91_RS03995 [WP_005351237.1]
   Rhea 22332; KEGG R03896

4. beta-methyl-D-malate hydro-lyase (2-methylmaleate-forming)
   citraconate + H2O → (2R,3S)-3-methylmalate  (system)
   Genes: KDJ91_RS03980 [WP_005351226.1] or KDJ91_RS03985 [WP_005351228.1] or KDJ91_RS03990 [WP_005351234.1] or KDJ91_RS03995 [WP_005351237.1]
   Rhea 42425; KEGG R03898

Genes: ilvD, ilvB, ilvN, KDJ91_RS03980, KDJ91_RS03985, KDJ91_RS03990, KDJ91_RS03995

Subsystem: L-isoleucine biosynthesis II